Pathway: Exopolysaccharide biosynthesis - Ralstonia pseudosolanacearum RS 476
KEGG pathway rpu00543
Organism: Ralstonia pseudosolanacearum RS 476 (Prokaryotes > Bacteria > Betaproteobacteria > Ralstonia)
The steps and any description are KEGG's general ones. This genome's genes are matched to them by orthology.
Only part of this genome's gene assignments is listed here.
Class: Metabolism > Glycan biosynthesis and metabolism

Extracellular polysaccharides or exopolysaccharides (EPS) are diverse macromolecules synthesized by microorganisms and secreted into the surrounding environment. Major parts of biofilms for bacterial communities are formed by exopolysaccharides, such as colonic acid, alginate, Psl polysaccharide, poly-N-acetyl-glucosamine and vibrio polysaccharide. Other examples of EPSs include amylovoran and stewartan in plant-pathogenic bacteria, as well as industrially used xanthan.

Genes:
- cysE (CDC45_05965): serine acetyltransferase [K00640; EC 2.3.1.30]
- CDC45_24870: serine acetyltransferase [K00640; EC 2.3.1.30]
- pgaC (CDC45_19065): poly-beta-1,6-N-acetyl-D-glucosamine synthase [K11936; EC 2.4.1.-]
